One subsystem of EMBL GEMs Helicobacter canadensis MIT 98 5491, a genome-scale metabolic model of Helicobacter canadensis MIT 98 5491: 7 reactions and 10 genes.
The model file names no subsystems; reactions are grouped by the subsystem or pathway that their identifiers have in BiGG, VMH, KEGG or MetaCyc, so a group may be only a fragment of its pathway.

- H2O + Two disacharide linked murein units, tripeptide crosslinked tripeptide (A2pm->A2pm) (middle of chain) => Two linked disacharide tripeptide murein units (uncrosslinked, middle of chain) in the periplasm. Murein L,D-endopeptidase (murein3px3p) (periplasm), encoded by WP_006655656.1 or WP_006655721.1 or WP_006656478.1 or WP_006656703.1 or WP_006656782.1 or WP_006656880.1.
- Two linked disacharide tripeptide murein units (uncrosslinked, middle of chain) => 2 N-Acetyl-D-glucosamine(anhydrous)N-Acetylmuramyl-tripeptide in the periplasm. Murein lytic transglycosylase (murein3p3p) (periplasm), encoded by WP_006656616.1 or WP_006656906.1 or WP_006656915.1.
- N-Acetyl-D-glucosamine(anhydrous)N-Acetylmuramyl-tripeptide + H2O => L-alanine-D-glutamate-meso-2,6-diaminoheptanedioate + N-Acetyl-D-glucosamine(anhydrous)N-Acetylmuramic acid in the periplasm. N-Acetyl-D-glucosamine(anhydrous)N-Acetylmuramyl-tripeptide amidase (periplasm), no gene assigned.
- ATP [cytosol] + H2O [cytosol] + L-alanine-D-glutamate-meso-2,6-diaminoheptanedioate [periplasm] => L-alanine-D-glutamate-meso-2,6-diaminoheptanedioate [cytosol] + ADP [cytosol] + H+ [cytosol] + Phosphate [cytosol]. Tripeptide (LalaDgluMdap) transport via ABC system (periplasm), no gene assigned.
- L-alanine-D-glutamate-meso-2,6-diaminoheptanedioate + H2O => Meso-2,6-Diaminoheptanedioate + L-alanine-D-glutamate in the cytosol. L-alanyl-gamma-D-glutamyl-meso-diaminopimelate hydrolase, no gene assigned.
- L-alanine-D-glutamate <=> L-alanine-L-glutamate in the cytosol. L-alanyl-gamma-glutamate epimerase (EC 5.1.1.20), no gene assigned.
- L-alanine-L-glutamate + H2O => L-Alanine + L-Glutamate in the cytosol. L-alanyl-gamma-L-glutamate peptidase (EC 3.4.13.18), encoded by WP_006655053.1.

Genes: WP_006655053.1, WP_006655656.1, WP_006655721.1, WP_006656478.1, WP_006656703.1, WP_006656782.1, WP_006656880.1, WP_006656616.1, WP_006656906.1, WP_006656915.1

Subsystem: Murein Recycling